MetaCyc:L-isoleucine biosynthesis I (from threonine) in an organism or community that the file does not name
Subsystem of Model Exported from COBRA Toolbox (emilpaulitz/PCM), a genome-scale metabolic model of an organism or community that the file does not name. It holds 3 reactions and 6 genes.

- alpha-Ketoglutarate, 2-Oxoglutarate + H+, proton + L-Isoleucine ⇌ Glutamate + (S)-3-Methyl-2-oxopentanoic acid in the chloroplast. L-Isoleucine:2-oxoglutarate aminotransferase (EC 2.6.1.42), encoded by LOC11434910.
- (R)-2,3-Dihydroxy-3-methylpentanoate → H2O, water + (S)-3-Methyl-2-oxopentanoic acid in the chloroplast. (R)-2,3-Dihydroxy-3-methylpentanoate hydro-lyase (EC 4.2.1.9), encoded by LOC11422645 or lcl_NC_053043.1_prot_XP_003597071.1_3853.
- Pyruvate + 2 H+, proton + 2-Oxobutanoate → CO2, carbon dioxide + (S)-2-Aceto-2-hydroxybutanoate in the chloroplast. pyruvate:2-oxobutanoate acetaldehydetransferase (decarboxylating) (EC 2.2.1.6), encoded by LOC11421182 or LOC11425585 or lcl_NC_053044.1_prot_XP_003602806.1_4703.